genome5 (anttonalberdi/metadeep): lipoate biosynthesis and incorporation (yeast)
Organism: an organism or community that the file does not name
3 reactions and 1 gene.
The model file names no subsystems; reactions are grouped by the subsystem or pathway that their identifiers have in BiGG, VMH, KEGG or MetaCyc, so a group may be only a fragment of its pathway.

1. lipoyl synthase (RXN-14957)
   2 S-adenosyl-L-methionine + a [pyruvate dehydrogenase E2 protein] N6-octanoyl-L-lysine + 2 a sulfurated + 2 a reduced [2Fe-2S] ferredoxin ⇌ a [pyruvate dehydrogenase E2 protein] N6-lipoyl-L-lysine + 2 L-methionine + 2 5'-deoxyadenosine + 2 an unsulfurated + 2 an oxidized [2Fe-2S] ferredoxin  (cytosol)
   Genes: NODE_1_length_395334_cov_14.366799_267

2. lipoyl synthase (RXN-14959)
   2 S-adenosyl-L-methionine + a [2-oxoglutarate-dehydrogenase E2 protein] N6-octanoyl-L-lysine + 2 a sulfurated + 2 a reduced [2Fe-2S] ferredoxin ⇌ a [2-oxoglutarate dehydrogenase E2 protein] N6-lipoyl-L-lysine + 2 L-methionine + 2 5'-deoxyadenosine + 2 an unsulfurated + 2 an oxidized [2Fe-2S] ferredoxin  (cytosol)
   Genes: NODE_1_length_395334_cov_14.366799_267

3. lipoyl synthase (RXN-14950)
   2 S-adenosyl-L-methionine + a [glycine-cleavage complex H protein] N6-octanoyl-L-lysine + 2 a sulfurated + 2 a reduced [2Fe-2S] ferredoxin → a [glycine-cleavage complex H protein] N6-[(R)-lipoyl]-L-lysine + 2 L-methionine + 2 5'-deoxyadenosine + 2 an unsulfurated + 2 an oxidized [2Fe-2S] ferredoxin  (cytosol)
   Genes: NODE_1_length_395334_cov_14.366799_267